Aflatoxin biosynthesis in Clostridium botulinum (strain H04402 065 / Type A5)
Subsystem of Path2Models BMID000000142836, a genome-scale metabolic model of Clostridium botulinum (strain H04402 065 / Type A5). It holds 1 reaction and 4 genes.
The model assigns no subsystems; reactions are grouped by the KEGG pathway of their KEGG reaction, so a group may be only a fragment of its pathway. Arrows are two-way because the pipeline did not curate directions.

1. Acetyl-CoA:carbon-dioxide ligase (ADP-forming), EC 6.4.1.2
   H(+) + malonyl-CoA(5-) + ADP + phosphate <-> acetyl-CoA(4-) + ATP + bicarbonate  (intracellular)
   Genes: H04402_03693 or H04402_03694 or H04402_03695 or H04402_03697
   KEGG R00742